Reactions with no subsystem in Alicyclobacillus acidocaldarius subsp. acidocaldarius (strain ATCC 27009 / DSM 446 / 104-1A)
Subsystem of Path2Models BMID000000140735, a genome-scale metabolic model of Alicyclobacillus acidocaldarius subsp. acidocaldarius (strain ATCC 27009 / DSM 446 / 104-1A). It holds 20 reactions and 38 genes.

- AH2 + fumarate(2-) <=> succinate(2-) + an oxidized electron acceptor in the intracellular. succinate:acceptor oxidoreductase (EC 1.3.99.1), encoded by Aaci_1861 or Aaci_1862 or Aaci_1863. KEGG R00412.
- H(+) + succinate(2-) + cystathionine <=> L-cysteine zwitterion + O-succinyl-L-homoserinate(1-) in the intracellular. R02508 (EC 2.5.1.48), encoded by Aaci_0900. KEGG R02508.
- H(+) + thioredoxin + trioxidosulfanidosulfate(1-) + O-acetyl-L-serine zwitterion <=> thioredoxin disulfide + acetate + L-cysteine zwitterion + HSO(3)(-) in the intracellular. O3-acetyl-L-serine:thiosulfate 2-amino-2-carboxyethyltransferase (reducing, L-cysteine-forming) (EC 2.5.1.47, 2.5.1.49, 4.2.99.8), encoded by Aaci_2362 or Aaci_2814. KEGG R04859.
- citrate <=> acetate + oxaloacetate in the intracellular. citrate oxaloacetate-lyase (forming acetate from the pro-S carboxymethyl group of citrate) (EC 4.1.3.6), encoded by Aaci_0798 or Aaci_2221. KEGG R00362.
- H2O + prop-2-ynal + NAD(+) <=> 2 H(+) + NADH(2-) + propynoate in the intracellular. 2-Propyn-1-al:NAD+ oxidoreductase (EC 1.2.1.3), encoded by Aaci_0316 or Aaci_0749 or Aaci_1057. KEGG R02940.
- CoA + pyruvate + NAD(+) <=> NADH(2-) + CO(2) + acetyl-CoA(4-) in the intracellular. pyruvate:NAD+ 2-oxidoreductase (CoA-acetylating) (EC 1.2.1.-, 1.2.1.51, 1.2.4.1, 1.8.1.4, 2.3.1.12), encoded by Aaci_0454 or Aaci_0455 or Aaci_0456 or Aaci_0457 or Aaci_0825 or Aaci_0826 or Aaci_0827 or Aaci_0902 or Aaci_0903. KEGG R00209.
- acetyl-CoA(4-) + Carboxybiotin-carboxyl-carrier protein <=> malonyl-CoA(5-) + Holo-[carboxylase] in the intracellular. Acetyl-CoA:carbon-dioxide ligase (ADP-forming) (EC 6.4.1.2), encoded by Aaci_1784 or Aaci_1785 or Aaci_2054 or Aaci_2353 or Aaci_2354. KEGG R04386.
- ATP + bicarbonate + Holo-[carboxylase] <=> Carboxybiotin-carboxyl-carrier protein + ADP + phosphate in the intracellular. biotin-carboxyl-carrier-protein:carbon-dioxide ligase (ADP-forming) (EC 6.3.4.14), encoded by Aaci_1784 or Aaci_1785 or Aaci_2054 or Aaci_2353 or Aaci_2354. KEGG R04385.
- CoA + 2-oxoglutarate + NAD(+) <=> NADH(2-) + CO(2) + succinyl-CoA(5-) in the intracellular. 2-Oxoglutarate dehydrogenase complex (EC 1.2.1.52, 1.2.4.2, 1.8.1.4, 2.3.1.61), encoded by Aaci_0454 or Aaci_2143 or Aaci_2144. KEGG R08549.
- 2 H(+) + 2-oxoglutarate + Enzyme N6-(lipoyl)lysine <=> CO(2) + [Dihydrolipoyllysine-residue succinyltransferase] S-succinyldihydrolipoyllysine in the intracellular. 2-oxoglutarate:[dihydrolipoyllysine-residue succinyltransferase]-lipoyllysine 2-oxidoreductase (decarboxylating, acceptor-succinylating) (EC 1.2.4.2), encoded by Aaci_0454 or Aaci_2143 or Aaci_2144. KEGG R01700.
- H(+) + formate <=> CO(2) + H2 in the intracellular. R09094, encoded by Aaci_0843 or Aaci_1925. KEGG R09094.
- NAD(+) + (2R,3S)-3-isopropylmalate(2-) <=> NADH(2-) + CO(2) + 4-methyl-2-oxopentanoate in the intracellular. RXN-13158.c (EC 1.1.1.85), encoded by Aaci_2226. KEGG R10052.
- 2 H2O + formaldehyde <=> methanol + hydrogen peroxide in the intracellular. methanol:hydrogen-peroxide oxidoreductase (EC 1.11.1.21, 1.11.1.6, 1.11.1.7), encoded by Aaci_0342. KEGG R00602.
- H2O + cystathionine <=> homocysteine zwitterion + NH4(+) + pyruvate in the intracellular. Cystathionine L-homocysteine-lyase (deaminating) (EC 4.4.1.8), encoded by Aaci_1855. KEGG R01285.
- pyruvate + 2-Hydroxyethyl-ThPP <=> H(+) + 2-acetyllactate + Thiamine diphosphate in the intracellular. 2-Acetolactate pyruvate-lyase (carboxylating) (EC 2.2.1.6), encoded by Aaci_2228 or Aaci_2229. KEGG R03050, R04672.
- isocitrate(3-) <=> citrate in the intracellular. citrate hydroxymutase (EC 4.2.1.3), encoded by Aaci_0916. KEGG R01324.
- (2S)-2-isopropylmalate(2-) <=> (2R,3S)-3-isopropylmalate(2-) in the intracellular. 3-isopropylmalate dehydratase (EC 4.2.1.33), encoded by Aaci_2225 or Aaci_2224. KEGG R10170.
- glycine + L-tyrosine zwitterion + L-aspartate(1-) + L-lysinium(1+) + L-threonine zwitterion + L-isoleucine zwitterion + L-leucine zwitterion + L-valine zwitterion + L-argininium(1+) + L-asparagine zwitterion + glutamate(1-) + L-glutamine zwitterion + L-proline + L-histidine zwitterion + L-alanine zwitterion + L-serine + L-cysteine zwitterion + L-methionine zwitterion + L-phenylalanine + L-tryptophan zwitterion + AMP + GMP(3-) + CMP + UMP(2-) + dAMP + dGMP(2-) + dCMP(2-) + dTMP + glycogen + ATP => ADP + phosphate + biomass in the biomass. BIOMASS_REACTION, no gene assigned.
- 2-iminoacetate + C15815 + L-tyrosine zwitterion <=> 4-methyl-5-(2-phosphonatooxyethyl)thiazole(2-) in the intracellular. R07465, encoded by Aaci_2481. KEGG R07465.
- 4-methyl-5-(2-phosphonatooxyethyl)thiazole(2-) <=> C15815 + 1-deoxy-D-xylulose 5-phosphate(2-) + L-tyrosine zwitterion in the intracellular. R07464, encoded by Aaci_2481. KEGG R07464.

Genes: Aaci_1861, Aaci_1862, Aaci_1863, Aaci_1784, Aaci_1785, Aaci_2054, Aaci_2353, Aaci_2354, Aaci_2362, Aaci_2814, Aaci_0316, Aaci_0749, Aaci_1057, Aaci_2228, Aaci_2229, Aaci_0342, Aaci_2481, Aaci_0900, Aaci_1855, Aaci_0916, Aaci_0454, Aaci_0455, Aaci_0456, Aaci_0457, Aaci_0825, Aaci_0826, Aaci_0827, Aaci_0902, Aaci_0903, Aaci_2143, Aaci_2144, Aaci_0798, Aaci_2221, Aaci_0843, Aaci_1925, Aaci_2226, Aaci_2225, Aaci_2224